alpha-Linolenic acid metabolism in Levilactobacillus brevis
Subsystem of Lactobacillus brevis strain BM-LB13908 (Tjmoutinho/Lactobacillus), a genome-scale metabolic model of Levilactobacillus brevis. It holds 3 reactions and 1 gene.
The model file names no subsystems; reactions are grouped by the subsystem or pathway that their identifiers have in BiGG, VMH, KEGG or MetaCyc, so a group may be only a fragment of its pathway.

reaction | equation | compartment | EC | gene rule | PMID
rxn07680 | NAD + 3-Hydroxy-OPC8-CoA <-> NADH + H+ + 3-Oxo-OPC8-CoA | cytosol | 1.1.1.211, 1.1.1.35 | 1580__SBML_DOTASBML_DOT__peg_._2588 | -
rxn07688 | NAD + 3-Hydroxy-OPC4-CoA <-> NADH + H+ + 3-Oxo-OPC4-CoA | cytosol | 1.1.1.211, 1.1.1.35 | 1580__SBML_DOTASBML_DOT__peg_._2588 | -
rxn07684 | NAD + 3-Hydroxy-OPC6-CoA <-> NADH + H+ + 3-Oxo-OPC6-CoA | cytosol | 1.1.1.211, 1.1.1.35 | 1580__SBML_DOTASBML_DOT__peg_._2588 | -